MetaCyc:Rubisco shunt in an organism or community that the file does not name
Subsystem of Model Exported from COBRA Toolbox (emilpaulitz/PCM), a genome-scale metabolic model of an organism or community that the file does not name. It holds 7 reactions and 29 genes.

1. 2-phospho-D-glycerate hydro-lyase (phosphoenolpyruvate-forming) (R00658), EC 4.2.1.11
   2-Phosphoglycerate <=> H2O, water + Phosphoenolpyruvate  (chloroplast)
   Genes: LOC113298480 or LOC113303002 or lcl_NC_039364.1_prot_XP_026403029.1_3907 or lcl_NC_039365.1_prot_XP_026407762.1_3839

2. RuBisCO (RBC_h), EC 4.1.1.39
   H2O, water + CO2, carbon dioxide + Ribulose 1,5-bisphosphate => 2 H+, proton + 2 3-Phosphoglycerate + rubisco carboxylation/oxygenation constraint  (chloroplast)
   Genes: (rbcL_GeneID:26895709_ribulose and At1g67090) or (rbcL_GeneID:26895709_ribulose and At5g38410) or (rbcL_GeneID:26895709_ribulose and At5g38420) or (rbcL_GeneID:26895709_ribulose and At5g38430)

3. D-Fructose 6-phosphate:D-glyceraldehyde-3-phosphate glycolaldehyde transferase (R01067), EC 2.2.1.1
   D-Fructose 6-phosphate + Glyceraldehyde 3-phosphate <=> 2 H+, proton + Xylulose 5-phosphate + Erythrose 4-phosphate  (chloroplast)
   Genes: LOC113275213 or LOC113304940 or LOC113311944 or lcl_NC_039361.1_prot_XP_026380452.1_1447 or lcl_NC_039365.1_prot_XP_026409846.1_1341

4. sedoheptulose-7-phosphate:D-glyceraldehyde-3-phosphate glyceronetransferase (R08575), EC 2.2.1.2
   2 H+, proton + Glyceraldehyde 3-phosphate + Sedoheptulose 7-phosphate <=> D-Fructose 6-phosphate + Erythrose 4-phosphate  (chloroplast)
   Genes: LOC113271400 or LOC113281331 or lcl_NC_039361.1_prot_XP_026377037.1_4046 or lcl_NC_039362.1_prot_XP_026385824.1_886

5. Pyr kinase (PyrK_h), EC 2.7.1.40
   Adenosine 5-diphosphate + Phosphoenolpyruvate + H+, proton => Adenosine 5-triphosphate + Pyruvate  (chloroplast)
   Genes: (At1g32440 and lcl_NC_039359.1_prot_XP_026446591.1_962) or (lcl_NC_039359.1_prot_XP_026446591.1_962 and At5g52920)

6. Ru5P kinase (Ru5PK_h), EC 2.7.1.19
   Adenosine 5-triphosphate + Ribulose 5-phosphate => Adenosine 5-diphosphate + H+, proton + Ribulose 1,5-bisphosphate  (chloroplast)
   Genes: LOC113297611 or LOC113301811 or lcl_NC_039364.1_prot_XP_026401923.1_2489 or lcl_NC_039365.1_prot_XP_026406424.1_2549

7. D-Ribulose-5-phosphate 3-epimerase (R01529), EC 5.1.3.1
   Ribulose 5-phosphate <=> Xylulose 5-phosphate  (chloroplast)
   Genes: LOC113300388 or LOC113318794 or lcl_NC_039364.1_prot_XP_026405394.1_7310 or lcl_NC_039367.1_prot_XP_026422830.1_2214

Genes: LOC113298480, LOC113303002, lcl_NC_039364.1_prot_XP_026403029.1_3907, lcl_NC_039365.1_prot_XP_026407762.1_3839, LOC113275213, LOC113304940, LOC113311944, lcl_NC_039361.1_prot_XP_026380452.1_1447, lcl_NC_039365.1_prot_XP_026409846.1_1341, LOC113300388, LOC113318794, lcl_NC_039364.1_prot_XP_026405394.1_7310, lcl_NC_039367.1_prot_XP_026422830.1_2214, LOC113271400, LOC113281331, lcl_NC_039361.1_prot_XP_026377037.1_4046, lcl_NC_039362.1_prot_XP_026385824.1_886, At1g32440, lcl_NC_039359.1_prot_XP_026446591.1_962, At5g52920, rbcL_GeneID:26895709_ribulose, At1g67090, At5g38410, At5g38420, At5g38430, LOC113297611, LOC113301811, lcl_NC_039364.1_prot_XP_026401923.1_2489, lcl_NC_039365.1_prot_XP_026406424.1_2549